Sphingolipid metabolism in an organism or community that the file does not name (part 2 of 2)
Subsystem of bigg_universe (cdanielmachado/carveme), a genome-scale metabolic model of an organism or community that the file does not name. It holds 273 reactions.
The model file names no subsystems; reactions are grouped by the subsystem or pathway that their identifiers have in BiGG, VMH, KEGG or MetaCyc, so a group may be only a fragment of its pathway.

154. Sphinganine oxidoreductase (SGOR), EC 1.3.99.-
   FAD + Sphinganine <-> FADH2 + Sphingosine cytosol  (cytosol)

155. Sphingomyelinase (SMPD4)
   H2O + Sphingosylphosphorylcholine (homo sapiens) <-> Choline phosphate + H+ + Sphingosine cytosol  (cytosol)

156. Sphingomyelin Phosphodiesterase (HMR_0795)
   H2O + Sphingomyelin (homo sapiens) <-> Choline phosphate + Ceramide (homo sapiens) + H+  (cytosol)

157. Sphingomyelinase (SMPD4_cho)
   H2O + Sphingosylphosphorylcholine <-> Choline phosphate + H+ + Sphingosine cytosol  (cytosol)

158. Sphingomyelin phosphodiesterase (SMPDE)
   H2O + Sphingomyelin betaine <-> Choline phosphate + N-acylsphingosine + H+  (cytosol)

159. S-Adenosyl-L-methionine:phosphodimethylethanolamine N-methyltransferase Glycerophospholipid metabolism EC:2.1.1.103 (r0789)
   Phosphodimethylethanolamine + S-Adenosyl-L-methionine <-> S-Adenosyl-L-homocysteine + Choline phosphate  (cytosol)

160. S-Adenosyl-L-methionine:methylethanolamine phosphate N-methyltransferase Glycerophospholipid metabolism EC:2.1.1.103 (r0788)
   N-methylethanolaminium phosphate(1-) + S-Adenosyl-L-methionine <-> Phosphodimethylethanolamine + S-Adenosyl-L-homocysteine + 2 H+  (cytosol)

161. Ceramide kinase (CERK_cho), EC 2.7.1.138
   ATP + N-acylsphingosine <-> ADP + Ceramide 1-phosphate(2-) + H+  (cytosol)

162. Dihydroceramide desaturase (DHCRD1_cho)
   Dihydroceramide + NADP+ <-> N-acylsphingosine + H+ + NADPH  (cytosol)

163. Dihydroceramide desaturase (DHCRD2_cho)
   Dihydroceramide + FAD <-> N-acylsphingosine + FADH2  (cytosol)

164. Glucosylceramidase (GBA_cho), EC 3.2.1.45, 3.2.1.62
   D-glucosyl-N-acylsphingosine + H2O <-> N-acylsphingosine + D-Glucose  (cytosol)

165. RE2675 (RE2675C)
   Dihydroceramide + H+ + NADH + O2 <-> N-acylsphingosine + 2 H2O + NAD+  (cytosol)

166. Sphingomyelin synthase (cho) (SMS_cho)
   N-acylsphingosine + Phosphatidylcholine <-> Diglyceride + Sphingomyelin betaine  (cytosol)

167. Sphingomyelin deacylase (SPHMDAc_cho)
   H2O + Sphingomyelin betaine <-> Rtotal c + Sphingosylphosphorylcholine  (cytosol)

168. Sphingomyelin deacylase (SPHMDAc)
   H2O + Sphingomyelin (homo sapiens) <-> Rtotal c + Sphingosylphosphorylcholine (homo sapiens)  (cytosol)

169. Ceramide glucosyltransferase (UGCGc), EC 2.4.1.80
   N-acylsphingosine + UDPglucose <-> D-glucosyl-N-acylsphingosine + H+ + UDP  (cytosol)

170. Sphingosine kinase (SPHK21c), EC 2.7.1.91
   ATP + Sphingosine cytosol <-> ADP + H+ + Sphingosine 1-phosphate  (cytosol)

171. Sphingosine 1-phosphate aldolase (SGPL13)
   Sphingosine 1-phosphate <-> Ethanolamine phosphate + Hexadecenal  (cytosol)

172. Sphingosine-1-Phosphate Lyase 1 (Phytosphingosine-1-Phosphate, Cytosol) (PHSGPL11c)
   Phytosphingosine-1-Phosphate <-> Ethanolamine phosphate + 2-Hydroxyhexadecanal  (cytosol)

173. Phytosphingosine phosphate lyase (PSPHPL), EC 4.1.2.27
   Phytosphingosine 1 phosphate C18H39NO6P <-> 2 Hydroxy hexadecanal + Ethanolamine phosphate  (cytosol)

174. Sphinganine phosphate lyase (SPHPL), EC 4.1.2.27
   Sphinganine 1 phosphate <-> Ethanolamine phosphate + Hexadecanal  (cytosol)

175. Sphinganine-1-phosphate palmitaldehyde-lyase Sphingolipid metabolism EC:4.1.2.27 (r0786)
   Sphingosine 1-phosphate <-> Hexadecenal + Ethanolamine phosphate  (cytosol)

176. Hexadecanal:NADP+ delta2-oxidoreductase EC:1.3.1.27 (r1457)
   Hexadecenal + H+ + NADPH <-> Hexadecanal + NADP+  (cytosol)

177. Ceramide Glucosyltransferase (HMR_0761)
   Ceramide (homo sapiens) + UDPglucose <-> Glucocerebroside (homo sapiens) + H+ + UDP  (cytosol)

178. RE2675C (RE2675C_1)
   Dihydroceramide (homo sapiens) + H+ + NADH + O2 <-> Ceramide (homo sapiens) + 2 H2O + NAD+  (cytosol)

179. Sphingomyelin synthase (homo sapiens) (SMS)
   Ceramide (homo sapiens) + Phosphatidylcholine (homo sapiens) <-> Diacylglycerol (homo sapiens) + Sphingomyelin (homo sapiens)  (cytosol)

180. Ceramide 1 synthase  24C (CERS124)
   Sphinganine + Tetracosanoyl CoA n C240CoA <-> Ceramide 1 Sphinganinen C240 C42H85NO3 + CoA + H+  (cytosol)

181. Inositol phosphorylceramide  ceramide 1  24C  phospholipase C (IPC124PLC_SC)
   H2O + 0.01 Inositol phosphorylceramide ceramide 1 24C yeast specific C4800H9500N100O1100P100 <-> Ceramide 1 Sphinganinen C240 C42H85NO3 + H+ + 1D-myo-Inositol 1-phosphate  (cytosol)

182. Inositol phosphorylceramide synthase  ceramide 1  24C   yeast specific (IPCS124_SC)
   Ceramide 1 Sphinganinen C240 C42H85NO3 + 0.01 Phosphatidyl 1D myo inositol yeast specific C4140H7644O1300P100 <-> 0.01 1 2 Diacylglycerol yeast specific C3540H6644O500 + 0.01 Inositol phosphorylceramide ceramide 1 24C yeast specific C4800H9500N100O1100P100  (cytosol)

183. Inositol phosphorylceramide synthase  ceramide 1  26C   yeast specific (IPCS126_SC)
   Ceramide 1 Sphinganinen C260 C44H89NO3 + 0.01 Phosphatidyl 1D myo inositol yeast specific C4140H7644O1300P100 <-> 0.01 1 2 Diacylglycerol yeast specific C3540H6644O500 + 0.01 Inositol phosphorylceramide ceramide 1 26C yeast specific C5000H9900N100O1100P100  (cytosol)

184. Inositol phosphorylceramide synthase  ceramide 2  24C   yeast specific (IPCS224_SC)
   Ceramide 2 Phytosphingosinen C240 C42H85NO4 + 0.01 Phosphatidyl 1D myo inositol yeast specific C4140H7644O1300P100 <-> 0.01 1 2 Diacylglycerol yeast specific C3540H6644O500 + 0.01 Inositol phosphorylceramide ceramide 2 24C yeast specific C4800H9500N100O1200P100  (cytosol)

185. Inositol phosphoryceramide synthase  ceramide 2  26C   yeast specific (IPCS226_SC)
   Ceramide 2 Phytosphingosinen C260 C44H89NO4 + 0.01 Phosphatidyl 1D myo inositol yeast specific C4140H7644O1300P100 <-> 0.01 1 2 Diacylglycerol yeast specific C3540H6644O500 + 0.01 Inositol phosphorylceramide ceramide 2 26C yeast specific C5000H9900N100O1200P100  (cytosol)

186. Inositol phosphorylceramide synthase  ceramide 3  24C   yeast specific (IPCS324_SC)
   Ceramide 3 Phytosphingosinen C240OH C42H85NO5 + 0.01 Phosphatidyl 1D myo inositol yeast specific C4140H7644O1300P100 <-> 0.01 1 2 Diacylglycerol yeast specific C3540H6644O500 + 0.01 Inositol phosphorylceramide ceramide 3 24C yeast specific C4800H9500N100O1300P100  (cytosol)

187. Inositol phosphorylceramide synthase  ceramide 3  26C   yeast specific (IPCS326_SC)
   Ceramide 3 Phytosphingosinen C260OH C44H89NO5 + 0.01 Phosphatidyl 1D myo inositol yeast specific C4140H7644O1300P100 <-> 0.01 1 2 Diacylglycerol yeast specific C3540H6644O500 + 0.01 Inositol phosphorylceramide ceramide 3 26C yeast specific C5000H9900N100O1300P100  (cytosol)

188. Mannose  inositol P 2 ceramide synthase  ceramide 1  24C   yeast specific (MIP2CS124_SC)
   0.01 Mannose inositol phosphorylceramide ceramide 1 24C yeast specific C5400H10500N100O1600P100 + 0.01 Phosphatidyl 1D myo inositol yeast specific C4140H7644O1300P100 <-> 0.01 1 2 Diacylglycerol yeast specific C3540H6644O500 + 0.01 Mannose inositol P 2 ceramide ceramide 1 24C yeast specific C6000H11500N100O2400P200  (cytosol)

189. Mannose  inositol P 2 ceramide synthase  ceramide 1  26C   yeast specific (MIP2CS126_SC)
   0.01 Mannose inositol phosphorylceramide ceramide 1 26C yeast specific C5600H10900N100O1600P100 + 0.01 Phosphatidyl 1D myo inositol yeast specific C4140H7644O1300P100 <-> 0.01 1 2 Diacylglycerol yeast specific C3540H6644O500 + 0.01 Mannose inositol P 2 ceramide ceramide 1 26C yeast specific C6200H11900N100O2400P200  (cytosol)

190. Mannose  inositol P 2 ceramide synthase  ceramide 2  26C   yeast specific (MIP2CS224_SC)
   0.01 Mannose inositol phosphorylceramide ceramide 2 24C yeast specific C5400H10500N100O1700P100 + 0.01 Phosphatidyl 1D myo inositol yeast specific C4140H7644O1300P100 <-> 0.01 1 2 Diacylglycerol yeast specific C3540H6644O500 + 0.01 Mannose inositol P 2 ceramide ceramide 2 24C yeast specific C6000H11500N100O2500P200  (cytosol)

191. Mannose  inositol P 2 ceramide synthase  ceramide 2  24C   yeast specific (MIP2CS226_SC)
   0.01 Mannose inositol phosphorylceramide ceramide 2 26C yeast specific C5600H10900N100O1700P100 + 0.01 Phosphatidyl 1D myo inositol yeast specific C4140H7644O1300P100 <-> 0.01 1 2 Diacylglycerol yeast specific C3540H6644O500 + 0.01 Mannose inositol P 2 ceramide ceramide 2 26C yeast specific C6200H11900N100O2500P200  (cytosol)

192. Mannose  inositol P 2 ceramide synthase  ceramide 3  24C   yeast specific (MIP2CS324_SC)
   0.01 Mannose inositol phosphorylceramide ceramide 3 24C yeast specific C5400H10500N100O1800P100 + 0.01 Phosphatidyl 1D myo inositol yeast specific C4140H7644O1300P100 <-> 0.01 1 2 Diacylglycerol yeast specific C3540H6644O500 + 0.01 Mannose inositol P 2 ceramide ceramide 3 24C yeast specific C6000H11500N100O2600P200  (cytosol)

193. Mannose  inositol P 2 ceramide synthase  ceramide 3  26C   yeast specific (MIP2CS326_SC)
   0.01 Mannose inositol phosphorylceramide ceramide 3 26C C5600H10900N100O1800P100 + 0.01 Phosphatidyl 1D myo inositol yeast specific C4140H7644O1300P100 <-> 0.01 1 2 Diacylglycerol yeast specific C3540H6644O500 + 0.01 Mannose inositol P 2 ceramide ceramide 3 26C yeast specific C6200H11900N100O2600P200  (cytosol)

194. Mannose  inositol P 2 ceramide  ceramide 3  26C  phospholipase C (MIP2C326PLC_SC)
   H2O + 0.01 Mannose inositol P 2 ceramide ceramide 3 26C yeast specific C6200H11900N100O2600P200 <-> Ceramide 3 Phytosphingosinen C260OH C44H89NO5 + H+ + Mannose inositol P 2 C18H31O22P2  (cytosol)

195. Ceramide 3 synthase  26C (CERS326)
   Ceramide 2 Phytosphingosinen C260 C44H89NO4 + H+ + NADPH + O2 <-> Ceramide 3 Phytosphingosinen C260OH C44H89NO5 + H2O + NADP+  (cytosol)

196. Inositol phosphorylceramide  ceramide 3  26C  phospholipase C (IPC326PLC_SC)
   H2O + 0.01 Inositol phosphorylceramide ceramide 3 26C yeast specific C5000H9900N100O1300P100 <-> Ceramide 3 Phytosphingosinen C260OH C44H89NO5 + H+ + 1D-myo-Inositol 1-phosphate  (cytosol)

197. Mannose inositol phosphorylceramide  ceramide 3  26C  phospholipase C (MIPC326PLC_SC)
   H2O + 0.01 Mannose inositol phosphorylceramide ceramide 3 26C C5600H10900N100O1800P100 <-> Ceramide 3 Phytosphingosinen C260OH C44H89NO5 + H+ + Mannose 1D myo Inositol 1 phosphate C12H21O14P1  (cytosol)

198. Mannose inositol phosphorylceramide  ceramide 1  24C  phospholipase C (MIPC124PLC_SC)
   H2O + 0.01 Mannose inositol phosphorylceramide ceramide 1 24C yeast specific C5400H10500N100O1600P100 <-> Ceramide 1 Sphinganinen C240 C42H85NO3 + H+ + Mannose 1D myo Inositol 1 phosphate C12H21O14P1  (cytosol)

199. Mannose  inositol P 2 ceramide  ceramide 1  24C  phospholipase C (MIP2C124PLC_SC)
   H2O + 0.01 Mannose inositol P 2 ceramide ceramide 1 24C yeast specific C6000H11500N100O2400P200 <-> Ceramide 1 Sphinganinen C240 C42H85NO3 + H+ + Mannose inositol P 2 C18H31O22P2  (cytosol)

200. Mannose  inositol P 2 ceramide  ceramide 1  26C  phospholipase C (MIP2C126PLC_SC)
   H2O + 0.01 Mannose inositol P 2 ceramide ceramide 1 26C yeast specific C6200H11900N100O2400P200 <-> Ceramide 1 Sphinganinen C260 C44H89NO3 + H+ + Mannose inositol P 2 C18H31O22P2  (cytosol)

201. Ceramide 1 synthase  26C (CERS126)
   Hexacosanoyl CoA n C260CoA + Sphinganine <-> Ceramide 1 Sphinganinen C260 C44H89NO3 + CoA + H+  (cytosol)

202. Inositol phosphorylceramide  ceramide 1  26C  phospholipase C (IPC126PLC_SC)
   H2O + 0.01 Inositol phosphorylceramide ceramide 1 26C yeast specific C5000H9900N100O1100P100 <-> Ceramide 1 Sphinganinen C260 C44H89NO3 + H+ + 1D-myo-Inositol 1-phosphate  (cytosol)

203. Mannose inositol phosphorylceramide  ceramide 1  26C  phospholipase C (MIPC126PLC_SC)
   H2O + 0.01 Mannose inositol phosphorylceramide ceramide 1 26C yeast specific C5600H10900N100O1600P100 <-> Ceramide 1 Sphinganinen C260 C44H89NO3 + H+ + Mannose 1D myo Inositol 1 phosphate C12H21O14P1  (cytosol)

204. Mannose inositol phosphorylceramide  ceramide 2  24C  phospholipase C (MIPC224PLC_SC)
   H2O + 0.01 Mannose inositol phosphorylceramide ceramide 2 24C yeast specific C5400H10500N100O1700P100 <-> Ceramide 2 Phytosphingosinen C240 C42H85NO4 + H+ + Mannose 1D myo Inositol 1 phosphate C12H21O14P1  (cytosol)

205. Ceramide 2 synthase  24C (CERS224)
   Phytosphingosine + Tetracosanoyl CoA n C240CoA <-> Ceramide 2 Phytosphingosinen C240 C42H85NO4 + CoA + H+  (cytosol)

206. Ceramide 3 synthase  24C (CERS324)
   Ceramide 2 Phytosphingosinen C240 C42H85NO4 + H+ + NADPH + O2 <-> Ceramide 3 Phytosphingosinen C240OH C42H85NO5 + H2O + NADP+  (cytosol)

207. Inositol phosphorylceramide  ceramide 3  24C  phospholipase C (IPC324PLC_SC)
   H2O + 0.01 Inositol phosphorylceramide ceramide 3 24C yeast specific C4800H9500N100O1300P100 <-> Ceramide 3 Phytosphingosinen C240OH C42H85NO5 + H+ + 1D-myo-Inositol 1-phosphate  (cytosol)

208. Mannose  inositol P 2 ceramide  ceramide 3  24C  phospholipase C (MIP2C324PLC_SC)
   H2O + 0.01 Mannose inositol P 2 ceramide ceramide 3 24C yeast specific C6000H11500N100O2600P200 <-> Ceramide 3 Phytosphingosinen C240OH C42H85NO5 + H+ + Mannose inositol P 2 C18H31O22P2  (cytosol)

209. Mannose inositol phosphorylceramide  ceramide 3  24C  phospholipase C (MIPC324PLC_SC)
   H2O + 0.01 Mannose inositol phosphorylceramide ceramide 3 24C yeast specific C5400H10500N100O1800P100 <-> Ceramide 3 Phytosphingosinen C240OH C42H85NO5 + H+ + Mannose 1D myo Inositol 1 phosphate C12H21O14P1  (cytosol)

210. Mannose inositol phosphorylceramide  ceramide 2  26C  phospholipase C (MIPC226PLC_SC)
   H2O + 0.01 Mannose inositol phosphorylceramide ceramide 2 26C yeast specific C5600H10900N100O1700P100 <-> Ceramide 2 Phytosphingosinen C260 C44H89NO4 + H+ + Mannose 1D myo Inositol 1 phosphate C12H21O14P1  (cytosol)

211. Ceramide 2 synthase  26C (CERS226)
   Hexacosanoyl CoA n C260CoA + Phytosphingosine <-> Ceramide 2 Phytosphingosinen C260 C44H89NO4 + CoA + H+  (cytosol)

212. Inositol phosphorylceramide  ceramide 2  26C  phospholipase C (IPC226PLC_SC)
   H2O + 0.01 Inositol phosphorylceramide ceramide 2 26C yeast specific C5000H9900N100O1200P100 <-> Ceramide 2 Phytosphingosinen C260 C44H89NO4 + H+ + 1D-myo-Inositol 1-phosphate  (cytosol)

213. Mannose  inositol P 2 ceramide  ceramide 2  26C  phospholipase C (MIP2C226PLC_SC)
   H2O + 0.01 Mannose inositol P 2 ceramide ceramide 2 26C yeast specific C6200H11900N100O2500P200 <-> Ceramide 2 Phytosphingosinen C260 C44H89NO4 + H+ + Mannose inositol P 2 C18H31O22P2  (cytosol)

214. Mannose  inositol P 2 ceramide  ceramide 2  24C  phospholipase C (MIP2C224PLC_SC)
   H2O + 0.01 Mannose inositol P 2 ceramide ceramide 2 24C yeast specific C6000H11500N100O2500P200 <-> Ceramide 2 Phytosphingosinen C240 C42H85NO4 + H+ + Mannose inositol P 2 C18H31O22P2  (cytosol)

215. Inositol phosphorylceramide  ceramide 2  24C  phospholipase C (IPC224PLC_SC)
   H2O + 0.01 Inositol phosphorylceramide ceramide 2 24C yeast specific C4800H9500N100O1200P100 <-> Ceramide 2 Phytosphingosinen C240 C42H85NO4 + H+ + 1D-myo-Inositol 1-phosphate  (cytosol)

216. Mannose inositol phosphorylceramide synthase  ceramide 3  26C   yeast specific (MIPCS326_SC)
   GDP-D-mannose + 0.01 Inositol phosphorylceramide ceramide 3 26C yeast specific C5000H9900N100O1300P100 <-> GDP + H+ + 0.01 Mannose inositol phosphorylceramide ceramide 3 26C C5600H10900N100O1800P100  (cytosol)

217. Mannose inositol phosphorylceramide synthase  ceramide 3  24C   yeast specific (MIPCS324_SC)
   GDP-D-mannose + 0.01 Inositol phosphorylceramide ceramide 3 24C yeast specific C4800H9500N100O1300P100 <-> GDP + H+ + 0.01 Mannose inositol phosphorylceramide ceramide 3 24C yeast specific C5400H10500N100O1800P100  (cytosol)

218. Mannose inositol phosphorylceramide synthase  ceramide 2  26C   yeast specific (MIPCS226_SC)
   GDP-D-mannose + 0.01 Inositol phosphorylceramide ceramide 2 26C yeast specific C5000H9900N100O1200P100 <-> GDP + H+ + 0.01 Mannose inositol phosphorylceramide ceramide 2 26C yeast specific C5600H10900N100O1700P100  (cytosol)

219. Mannose inositol phosphorylceramide synthase  ceramide 2  24C   yeast specific (MIPCS224_SC)
   GDP-D-mannose + 0.01 Inositol phosphorylceramide ceramide 2 24C yeast specific C4800H9500N100O1200P100 <-> GDP + H+ + 0.01 Mannose inositol phosphorylceramide ceramide 2 24C yeast specific C5400H10500N100O1700P100  (cytosol)

220. Mannose inositol phosphorylceramide synthase  ceramide 1  26C   yeast specific (MIPCS126_SC)
   GDP-D-mannose + 0.01 Inositol phosphorylceramide ceramide 1 26C yeast specific C5000H9900N100O1100P100 <-> GDP + H+ + 0.01 Mannose inositol phosphorylceramide ceramide 1 26C yeast specific C5600H10900N100O1600P100  (cytosol)

221. Mannose inositiol phophorylceramide synthase  ceramide 1  24C   yeast specific (MIPCS124_SC)
   GDP-D-mannose + 0.01 Inositol phosphorylceramide ceramide 1 24C yeast specific C4800H9500N100O1100P100 <-> GDP + H+ + 0.01 Mannose inositol phosphorylceramide ceramide 1 24C yeast specific C5400H10500N100O1600P100  (cytosol)

222. Dihydroeramide synthase (Sphinganine:n-18C) (DHCERS18_c)
   Octadecanoyl-coa + Sphinganine <-> CoA + N-octadecanoylsphinganine + H+  (cytosol)

223. Dihydroceramide delta 4 desaturase (Sphingosine:n-18C forming) (DHCERD4DS_c)
   N-octadecanoylsphinganine + NAD+ <-> N-octadecanoylsphingosine + H+ + NADH  (cytosol)

224. Ceramide delta 8 desaturase (d18:2:n-18C) (CERD8DS_c)
   N-octadecanoylsphingosine + 2 Ferrocytochrome b5 + 2 H+ + O2 <-> N-(octadecanoyl)-sphinga-4,8-dienine + 2 Ferricytochrome b5 + 2 H2O  (cytosol)

225. Dihydrosphingosine N-acyltransferase (DSAT_cho)
   Rtotalcoa c + Sphinganine <-> CoA + Dihydroceramide + H+  (cytosol)

226. Phytosphingosine synthesis (PSPHS), EC 1.14.13.169
   H+ + NADPH + O2 + Sphinganine <-> H2O + NADP+ + Phytosphingosine  (cytosol)

227. SBPP2, EC 3.1.3
   H2O + Phytosphingosine 1 phosphate C18H39NO6P <-> Phosphate + Phytosphingosine  (cytosol)

228. Sphingolipid long chain base kinase  phytosphingosine (SLCBK2), EC 2.7.1.91
   ATP + Phytosphingosine <-> ADP + H+ + Phytosphingosine 1 phosphate C18H39NO6P  (cytosol)

229. Sphinganine 1-phosphate phosphatase (SBPP1), EC 3.1.3.-, 3.1.3.4
   H2O + Sphinganine 1 phosphate <-> Phosphate + Sphinganine  (cytosol)

230. Sphingolipid long chain base kinase  sphinganine (SLCBK1), EC 2.7.1.91
   ATP + Sphinganine <-> ADP + H+ + Sphinganine 1 phosphate  (cytosol)

231. Sphingomyelin Synthase 2 (SMS21e)
   Ceramide (homo sapiens) + Phosphatidylcholine (homo sapiens) <-> Diacylglycerol (homo sapiens) + Sphingomyelin (homo sapiens)  (extracellular space)

232. Sialidase, Nucleus (Neu3 Or Neu1) (NEU38n)
   GD1a (homo sapiens) + H2O <-> N-Acetylneuraminate + Ganglioside GM1 (homo sapiens)  (nucleus)

233. Sphingoid base phosphate phosphatase  sphinganine 1 phosphatase   endoplasmic reticulum (SBPP1er), EC 3.1.3.-, 3.1.3.4
   H2O + Sphinganine 1 phosphate <-> Phosphate + Sphinganine  (endoplasmic reticulum)

234. 3-Dehydrosphinganine reductase (3DSPHRr)
   3 Dehydrosphinganine + H+ + NADPH <-> NADP+ + Sphinganine  (endoplasmic reticulum)

235. Alkaline ceramidase  ceramide 1   endoplasmic reticulum (CERASE124er)
   Ceramide 1 Sphinganinen C240 C42H85NO3 + CoA + H+ <-> Sphinganine + Tetracosanoyl CoA n C240CoA  (endoplasmic reticulum)

236. Alkaline ceramidase  ceramide 1   endoplasmic reticulum (CERASE126er)
   Ceramide 1 Sphinganinen C260 C44H89NO3 + CoA + H+ <-> Hexacosanoyl CoA n C260CoA + Sphinganine  (endoplasmic reticulum)

237. Alkaline ceramidase  ceramide 2   endoplasmic reticulum (CERASE226er)
   Ceramide 2 Phytosphingosinen C260 C44H89NO4 + CoA + H+ <-> Hexacosanoyl CoA n C260CoA + Phytosphingosine  (endoplasmic reticulum)

238. Ceramide 1 synthase  26C   endoplasmic reticular (CERS126er)
   Hexacosanoyl CoA n C260CoA + Sphinganine <-> Ceramide 1 Sphinganinen C260 C44H89NO3 + CoA + H+  (endoplasmic reticulum)

239. Ceramide 2 synthase  26C   endoplasmic reticular (CERS226er)
   Hexacosanoyl CoA n C260CoA + Phytosphingosine <-> Ceramide 2 Phytosphingosinen C260 C44H89NO4 + CoA + H+  (endoplasmic reticulum)

240. Alkaline ceramidase  ceramide 2   endoplasmic reticulum (CERASE224er)
   Ceramide 2 Phytosphingosinen C240 C42H85NO4 + CoA + H+ <-> Phytosphingosine + Tetracosanoyl CoA n C240CoA  (endoplasmic reticulum)

241. Ceramide 2 synthase  24C   endoplasmic reticular (CERS224er)
   Phytosphingosine + Tetracosanoyl CoA n C240CoA <-> Ceramide 2 Phytosphingosinen C240 C42H85NO4 + CoA + H+  (endoplasmic reticulum)

242. Sphingoid base phosphate phosphatase  phytosphingosine 1 phosphate   endoplasmic reticulum (SBPP2er), EC 3.1.3
   H2O + Phytosphingosine 1 phosphate C18H39NO6P <-> Phosphate + Phytosphingosine  (endoplasmic reticulum)

243. Ceramide 1 synthase  24C   endoplasmic reticular (CERS124er)
   Sphinganine + Tetracosanoyl CoA n C240CoA <-> Ceramide 1 Sphinganinen C240 C42H85NO3 + CoA + H+  (endoplasmic reticulum)

244. Serine C palmitoyltransferase (SERPT), EC 2.3.1.50
   H+ + Palmitoyl-CoA (n-C16:0CoA) + L-Serine <-> 3 Dehydrosphinganine + CO2 + CoA  (cytosol)

245. Serine C-palmitoyltransferase (SERPTr)
   H+ + Palmitoyl-CoA (n-C16:0CoA) + L-Serine <-> 3 Dehydrosphinganine + CO2 + CoA  (endoplasmic reticulum)

246. Lactosylceramide alpha-2,3-sialyltransferase, Golgi apparatus (SIAT9g_cho)
   CMP-N-acetylneuraminate + Galactosyl glucosyl ceramide <-> CMP + Alpha-N-acetylneuraminosyl-(2->3)-beta-D-galactosyl-(1->4)-beta-D-glucosylceramide(1-); GM3 + H+  (golgi apparatus)

247. Beta-1,4 N-acetylgalactosaminyltransferase (GALGT2_cho)
   Alpha-N-acetylneuraminosyl-(2->3)-beta-D-galactosyl-(1->4)-beta-D-glucosylceramide(1-); GM3 + UDP-N-acetyl-D-galactosamine <-> N-acetyl-beta-D-galactosaminyl-(1->4)-[alpha-N-acetylneuraminosyl-(2->3)]-beta-D-galactosyl-beta-D-glucosyl-(1<->1)-ceramide anion + H+ + UDP  (golgi apparatus)

248. Beta-1,3-galactosyltransferase 4 (B3GALT42g_cho)
   N-acetyl-beta-D-galactosaminyl-(1->4)-[alpha-N-acetylneuraminosyl-(2->3)]-beta-D-galactosyl-beta-D-glucosyl-(1<->1)-ceramide anion + UDPgalactose <-> Ganglioside GM1 + H+ + UDP  (golgi apparatus)

249. Beta-galactoside alpha-2,3-sialyltransferase (ST8SIA12_cho)
   CMP-N-acetylneuraminate + Alpha-N-acetylneuraminosyl-(2->3)-beta-D-galactosyl-(1->4)-beta-D-glucosylceramide(1-); GM3 <-> CMP + GD3 + H+  (golgi apparatus)

250. Beta-1,4 N-acetylgalactosaminyltransferase (GALGT3_cho), EC 2.4.1.92
   GD3 + UDP-N-acetyl-D-galactosamine <-> GD2 + H+ + UDP  (golgi apparatus)

251. Beta-1,3-galactosyltransferase 4 (B3GALT43g_cho), EC 2.4.1.62
   GD2 + UDPgalactose <-> GD1b + H+ + UDP  (golgi apparatus)

252. CMP-N-acetylneuraminate-beta-galactosamide-alpha-2,3-sialyltransferase, Golgi apparatus (ST3GAL23g_cho), EC 2.4.99.4
   CMP-N-acetylneuraminate + GD1b <-> CMP + GT1b + H+  (golgi apparatus)

253. Beta-galactoside alpha-2,3-sialyltransferase (ST8SIA52g_cho)
   CMP-N-acetylneuraminate + GT1b <-> CMP + GQ1b + H+  (golgi apparatus)

254. Ganglioside O-acetylation (GAO1g_cho)
   Acetyl-CoA + GD3 <-> CoA + 9-O-Acetylated GD3  (golgi apparatus)

255. Beta-galactoside alpha-2,3-sialyltransferase (ST8SIA51g_cho)
   CMP-N-acetylneuraminate + GD3 <-> CMP + GT3 + H+  (golgi apparatus)

256. Beta-1,4 N-acetylgalactosaminyltransferase (GALGT4_cho)
   GT3 + UDP-N-acetyl-D-galactosamine <-> GT2 + H+ + UDP  (golgi apparatus)

257. Beta-1,3-galactosyltransferase 4 (B3GALT44g_cho), EC 2.4.1.62
   GT2 + UDPgalactose <-> GT1c + H+ + UDP  (golgi apparatus)

258. Alpha-N-acetylgalactosaminide alpha-2,6-sialyltransferase 2 (ST6GALNAC27_cho), EC 2.4.99.2
   CMP-N-acetylneuraminate + GT1c <-> CMP + GQ1c + H+  (golgi apparatus)

259. Alpha-N-acetylgalactosaminide alpha-2,6-sialyltransferase 2 (ST6GALNAC28_cho)
   CMP-N-acetylneuraminate + GQ1c <-> CMP + GP1c + H+  (golgi apparatus)

260. Beta-galactoside alpha-2,3-sialyltransferase (ST8SIA55g_cho)
   CMP-N-acetylneuraminate + GQ1c <-> CMP + GP1c alpha + H+  (golgi apparatus)

261. Ganglioside O-acetylation (GAO2g_cho)
   Acetyl-CoA + GT3 <-> CoA + 9-O-Acetylated GT3  (golgi apparatus)

262. Sphingomyelin phosphodiesterase 3, neutral membrane (neutral sphingomyelinase II) (SMPD3g_cho)
   H2O + Sphingomyelin betaine <-> Choline phosphate + N-acylsphingosine + H+  (golgi apparatus)

263. Sphingomyelin phosphodiesterase 3, neutral membrane (neutral sphingomyelinase II) (SMPD3g)
   H2O + Sphingomyelin (homo sapiens) <-> Choline phosphate + Ceramide (homo sapiens) + H+  (golgi apparatus)

264. Sphingomyelin Synthase 1 Or Sphingomyelin Synthase 2 (SMS1S2)
   Ceramide (homo sapiens) + Phosphatidylcholine (homo sapiens) <-> Diacylglycerol (homo sapiens) + Sphingomyelin (homo sapiens)  (golgi apparatus)

265. Sphingomyelin phosphodiesterase (SMPDEe)
   H2O + Sphingomyelin betaine <-> Choline phosphate + N-acylsphingosine + H+  (extracellular space)

266. Sphingosine Kinase 1 (SPHK11)
   ATP + Phytosphingosine <-> ADP + H+ + Phytosphingosine-1-Phosphate  (cytosol)

267. Sphingosine Kinase 2 (SPHK21n)
   ATP + Sphingosine cytosol <-> ADP + H+ + Sphingosine 1-phosphate  (nucleus)

268. Sphingosine Kinase 2 (SPHK22n)
   ATP + Sphinganine <-> ADP + H+ + Sphinganine 1 phosphate  (nucleus)

269. Ceramide glucosyltransferase (UGCG)
   Ceramide (homo sapiens) + UDPglucose <-> Glucocerebroside (homo sapiens) + H+ + UDP  (endoplasmic reticulum)

270. HMR 0765 (HMR_0765)
   Glucocerebroside (homo sapiens) + UDPgalactose <-> Galactosyl glucosyl ceramide + H+ + UDP  (endoplasmic reticulum)

271. Ceramide glucosyltransferase (UGCG_cho), EC 2.4.1.80
   N-acylsphingosine + UDPglucose <-> D-glucosyl-N-acylsphingosine + H+ + UDP  (endoplasmic reticulum)

272. Sphingomyelin Synthase (SMSn)
   Ceramide (homo sapiens) + Phosphatidylcholine (homo sapiens) <-> Diacylglycerol (homo sapiens) + Sphingomyelin (homo sapiens)  (nucleus)

273. Neutral Sphingomyelinase (SPMD3n)
   H2O + Sphingomyelin (homo sapiens) <-> Choline phosphate + Ceramide (homo sapiens) + H+  (nucleus)